Exchange and demand reactions in Propionibacterium freudenreichii subsp. freudenreichii
Subsystem of KBase model GCF_000940845.1, a genome-scale metabolic model of Propionibacterium freudenreichii subsp. freudenreichii. It holds 106 reactions.

Boundary reactions, extracellular space, leaves the system: Gly-Gln; L-Serine; BET; Gly-Cys; D-Alanine; L-Aspartate; GABA; Cytosine; D-Mannitol; L-methionine R-oxide; Sulfoacetate; hexanesulfonate; Gly-Met; Taurine; L-Cysteate; gly-asp-L; N-Acetyl-D-glucosamine; Gly-Phe; Thyminose; Glycerol-3-phosphate; Isethionate; Thiamin; D-Methionine; Sorbitol; Hg2+; Sucrose; Maltose; Nitrite; MOPS; Ala-His; Uracil; Ursin; Cys-Gly; H2S2O3; Ala-Gln; L-Valine; Cd2+; BIOT; L-alanylglycine; Ala-Leu; L-Methionine S-oxide; L-Glutamate; GLUM; Pb; L-Methionine; Allantoin; CO2; Succinate; Gly-Tyr; ala-L-asp-L; Gly-Leu; methanesulfonate; ala-L-glu-L; L-Lysine; Nitrate; gly-glu-L; met-L-ala-L; L-Tyrosine; L-Tryptophan; L-Leucine; 4-Hydroxy-benzylalcohol; D-Ribose; gly-pro-L; Glycerol; PPi; TRHL; L-Inositol; L-Proline; ethanesulfonate; Glycine; Salicin; L-Isoleucine; Dulcose; D-Mannose; L-Phenylalanine; L-Lactate; XAN; HYXN; D-Serine; butanesulfonate; Glycolaldehyde; ala-L-Thr-L; Fe(III)dicitrate; gly-asn-L; Citrate; D-Fructose.
Boundary reactions, extracellular space, both ways: Fe2+; Ca2+; O2; H+; Sulfate; Mn2+; Cl-; fe3; K+; Co2+; Phosphate; Cu2+; Zn2+; Mg; D-Glucose; NH3; Na+; H2O.
Boundary reactions, cytosol, leaves the system: Biomass; glycogen(n-1).